Cardiolipin Biosynthesis CL(14:0/14:0/18:0/23:0) (SMP0273317)

Organism: Mus musculus
Category: Metabolite Pathway / Metabolic

Description:
Cardiolipin (CL) is an important component of the inner mitochondrial membrane where it constitutes about 20% of the total lipid composition. It is essential for the optimal function of numerous enzymes that are involved in mitochondrial energy metabolism (Wikipedia). Cardiolipin biosynthesis occurs mainly in the mitochondria, but there also exists an alternative synthesis route for CDP-diacylglycerol that takes place in the endoplasmic reticulum. This second route may supplement this pathway. All membrane-localized enzymes are coloured dark green in the image. First, dihydroxyacetone phosphate (or glycerone phosphate) from glycolysis is used by the cytosolic enzyme glycerol-3-phosphate dehydrogenase [NAD(+)] to synthesize sn-glycerol 3-phosphate. Second, the mitochondrial outer membrane enzyme glycerol-3-phosphate acyltransferase esterifies an acyl-group to the sn-1 position of sn-glycerol 3-phosphate to form 1-acyl-sn-glycerol 3-phosphate (lysophosphatidic acid or LPA). Third, the enzyme 1-acyl-sn-glycerol-3-phosphate acyltransferase converts LPA into phosphatidic acid (PA or 1,2-diacyl-sn-glycerol 3-phosphate) by esterifying an acyl-group to the sn-2 position of the glycerol backbone. PA is then transferred to the inner mitochondrial membrane to continue cardiolipin synthesis. Fourth, magnesium-dependent phosphatidate cytidylyltransferase catalyzes the conversion of PA into CDP-diacylglycerol. Fifth, CDP-diacylglycerol--glycerol-3-phosphate 3-phosphatidyltransferase synthesizes phosphatidylglycerophosphate (PGP). Sixth, phosphatidylglycerophosphatase and protein-tyrosine phosphatase dephosphorylates PGP to form phosphatidylglycerol (PG). Last, cardiolipin synthase catalyzes the synthesis of cardiolipin by transferring a phosphatidyl group from a second CDP-diacylglycerol to PG. It requires a divalent metal cation cofactor.

References:
PMID 3027100, PMID 3755721, PMID 3015943, PMID 1721057, PMID 16682971, PMID 16141072